A KEGG organism pathway
Organism: Planctomyces sp. SH-PL14 (Prokaryotes > Bacteria > Planctomycetota > Planctomyces)
The steps and any description are KEGG's general ones. This genome's genes are matched to them by orthology.

## Reaction sequence 1 (genes listed for only part of it)
1) UDP-N-acetyl-alpha-D-glucosamine => UDP-3-O-(3-hydroxytetradecanoyl)-N-acetylglucosamine. (3R)-3-Hydroxytetradecanoyl-[acyl-carrier protein] + UDP-N-acetyl-alpha-D-glucosamine <=> Acyl-carrier protein + UDP-3-O-(3-hydroxytetradecanoyl)-N-acetylglucosamine (R04567, EC 2.3.1.129). Catalysed by UDP-N-acetylglucosamine acyltransferase: lpxA_1 (VT03_08775), lpxA_2 (VT03_25110).
2) UDP-3-O-(3-hydroxytetradecanoyl)-N-acetylglucosamine => UDP-3-O-(3-hydroxytetradecanoyl)-D-glucosamine. UDP-3-O-(3-hydroxytetradecanoyl)-N-acetylglucosamine + H2O <=> UDP-3-O-(3-hydroxytetradecanoyl)-D-glucosamine + Acetate (R04587, EC 3.5.1.108). Catalysed by UDP-3-O-[3-hydroxymyristoyl] N-acetylglucosamine deacetylase: lpxC (VT03_08780).
3) UDP-3-O-(3-hydroxytetradecanoyl)-D-glucosamine => UDP-2,3-bis(3-hydroxytetradecanoyl)glucosamine. UDP-3-O-(3-hydroxytetradecanoyl)-D-glucosamine + (3R)-3-Hydroxytetradecanoyl-[acyl-carrier protein] <=> UDP-2,3-bis(3-hydroxytetradecanoyl)glucosamine + Acyl-carrier protein (R04550, EC 2.3.1.191). Catalysed by UDP-3-O-[3-hydroxymyristoyl] glucosamine N-acyltransferase: lpxD (VT03_04950).
4) UDP-2,3-bis(3-hydroxytetradecanoyl)glucosamine => Lipid X. UDP-2,3-bis(3-hydroxytetradecanoyl)glucosamine + H2O <=> UMP + Lipid X (R04549, EC 3.6.1.54). Catalysed by UDP-2,3-diacylglucosamine hydrolase: VT03_04945.
5) UDP-2,3-bis(3-hydroxytetradecanoyl)glucosamine + Lipid X => Lipid A disaccharide. UDP-2,3-bis(3-hydroxytetradecanoyl)glucosamine + Lipid X <=> UDP + Lipid A disaccharide (R04606, EC 2.4.1.182). Catalysed by lipid-A-disaccharide synthase: lpxB (VT03_04900).
6) Lipid A disaccharide => 2,3,2'3'-Tetrakis(3-hydroxytetradecanoyl)-D-glucosaminyl-1,6-beta-D-glucosamine 1,4'-bisphosphate. ATP + Lipid A disaccharide <=> ADP + 2,3,2'3'-Tetrakis(3-hydroxytetradecanoyl)-D-glucosaminyl-1,6-beta-D-glucosamine 1,4'-bisphosphate (R04657, EC 2.7.1.130). Catalysed by tetraacyldisaccharide 4'-kinase: lpxK (VT03_04730).
7) 2,3,2'3'-Tetrakis(3-hydroxytetradecanoyl)-D-glucosaminyl-1,6-beta-D-glucosamine 1,4'-bisphosphate => 3-Deoxy-D-manno-octulosonyl-lipid IV(A). 2,3,2'3'-Tetrakis(3-hydroxytetradecanoyl)-D-glucosaminyl-1,6-beta-D-glucosamine 1,4'-bisphosphate + CMP-3-deoxy-D-manno-octulosonate <=> 3-Deoxy-D-manno-octulosonyl-lipid IV(A) + CMP (R04658, EC 2.4.99.12). Catalysed by 3-deoxy-D-manno-octulosonic-acid transferase: waaA (VT03_03280).
8) 3-Deoxy-D-manno-octulosonyl-lipid IV(A) => KDO2-lipid IVA. 3-Deoxy-D-manno-octulosonyl-lipid IV(A) + CMP-3-deoxy-D-manno-octulosonate <=> KDO2-lipid IVA + CMP (R05074, EC 2.4.99.13). Catalysed by 3-deoxy-D-manno-octulosonic-acid transferase: waaA.
9) KDO2-lipid IVA => Lauroyl-KDO2-lipid IV(A). Dodecanoyl-[acyl-carrier protein] + KDO2-lipid IVA <=> Lauroyl-KDO2-lipid IV(A) + Acyl-carrier protein (R05146, EC 2.3.1.241). Catalysed by Kdo2-lipid IVA lauroyltransferase/acyltransferase: htrB (VT03_26010).
10) Lauroyl-KDO2-lipid IV(A) => KDO2-lipid A. Reaction R05075. No gene is listed for this step.

## Further reactions
* D-Arabinose 5-phosphate => 3-Deoxy-D-manno-octulosonate 8-phosphate. 3-Deoxy-D-manno-octulosonate 8-phosphate + Orthophosphate <=> Phosphoenolpyruvate + D-Arabinose 5-phosphate + H2O (R03254, EC 2.5.1.55). Catalysed by 2-dehydro-3-deoxyphosphooctonate aldolase (KDO 8-P synthase): kdsA (VT03_13970).
* 3-Deoxy-D-manno-octulosonate => CMP-3-deoxy-D-manno-octulosonate. CTP + 3-Deoxy-D-manno-octulosonate <=> Diphosphate + CMP-3-deoxy-D-manno-octulosonate (R03351, EC 2.7.7.38). Catalysed by 3-deoxy-manno-octulosonate cytidylyltransferase (CMP-KDO synthetase): kdsB (VT03_29380).
* Octadecanoyl-[acyl-carrier protein] + H. pylori KDO2-lipid IVA <=> Stearoyl-KDO2-lipid IVA + Acyl-carrier protein (R12193, EC 2.3.1.-). Catalysed by Kdo2-lipid IVA lauroyltransferase/acyltransferase: htrB.
* D-Arabinose 5-phosphate <=> D-Ribulose 5-phosphate (R01530, EC 5.3.1.13). Catalysed by arabinose-5-phosphate isomerase: kdsD (VT03_19000).
* 3-Deoxy-D-manno-octulosonyl-lipid IV(A) + CMP-3-deoxy-D-manno-octulosonate <=> Di[3-deoxy-D-manno-octulosonyl]-lipid IV(A) + CMP (R06285, EC 2.4.99.13). Catalysed by 3-deoxy-D-manno-octulosonic-acid transferase: waaA.

## Other genes on the map
* VT03_16395: O-Antigen ligase [K02847; EC 2.4.99.26]

The pathway described above: Lipopolysaccharide biosynthesis - Planctomyces sp. SH-PL14
KEGG pathway pls00540
Class: Metabolism > Glycan biosynthesis and metabolism
